De Novo Triacylglycerol Biosynthesis TG(16:1(9Z)/20:2(11Z,14Z)/20:4(8Z,11Z,14Z,17Z)) (SMP0074431, PW075447)

Organism: Bos taurus
Category: Metabolic
Propagated by homology from PW033777

Summary
A triglyceride (TG, triacylglycerol, TAG, or triacylglyceride) is an ester derived from glycerol and three fatty acids. Triglycerides are the main constituents of body fat in humans and other animals, as well as vegetable fat. They are also present in the blood to enable the bidirectional transference of adipose fat and blood glucose from the liver, and are a major component of human skin oils (Wikipedia). De novo biosynthesis of triglycerides is also known as the phosphatidic acid pathway, and it is mainly associated with the liver and adipose tissue. All membrane-localized enzymes are coloured dark green in the image. First, dihydroxyacetone phosphate (or glycerone phosphate) from glycolysis is used by the cytosolic enzyme glycerol-3-phosphate dehydrogenase [NAD(+)] to synthesize sn-glycerol 3-phosphate. Second, the mitochondrial outer membrane enzyme glycerol-3-phosphate acyltransferase esterifies an acyl-group to the sn-1 position of sn-glycerol 3-phosphate to form 1-acyl-sn-glycerol 3-phosphate (lysophosphatidic acid or LPA). The next three steps are localized to the endoplasmic reticulum membrane. The enzyme 1-acyl-sn-glycerol-3-phosphate acyltransferase converts LPA into phosphatidic acid (1,2-diacyl-sn-glycerol 3-phosphate) by esterifying an acyl-group to the sn-2 position of the glycerol backbone. Next, magnesium-dependent phosphatidate phosphatase catalyzes the conversion of phosphatidic acid into diacylglycerol. Last, the enzyme diacylglycerol O-acyltransferase synthesizes triacylglycerol from diacylglycerol and a fatty acyl-CoA.

Steps
1. NADH + Dihydroxyacetone phosphate + Hydrogen Ion => NAD + Glycerol 3-phosphate; catalyst: Glycerol-3-phosphate dehydrogenase [NAD(+)], cytoplasmic (GPD1)
2. Palmitoleyl-CoA + Glycerol 3-phosphate => Coenzyme A + LPA(16:1(9Z)/0:0); catalyst: Dihydroxyacetone phosphate acyltransferase (GNPAT)
3. Transport: LPA(16:1(9Z)/0:0) [Mitochondrial Outer Membrane] => LPA(16:1(9Z)/0:0) [Endoplasmic Reticulum Membrane]
4. LPA(16:1(9Z)/0:0) + Eicosadienoyl-CoA => Coenzyme A + PA(16:1(9Z)/20:2(11Z,14Z)); catalyst: 1-acyl-sn-glycerol-3-phosphate acyltransferase alpha (AGPAT1)
5. Water + PA(16:1(9Z)/20:2(11Z,14Z)) => DG(16:1(9Z)/20:2(11Z,14Z)/0:0) + Phosphate; catalyst: Lipin 1 (LPIN1)
6. DG(16:1(9Z)/20:2(11Z,14Z)/0:0) + Eicosatetraenoyl-CoA => Coenzyme A + TG(16:1(9Z)/20:2(11Z,14Z)/20:4(8Z,11Z,14Z,17Z)); catalyst: Diacylglycerol O-acyltransferase 1 (DGAT1)

Linked pathways
Glycolysis via Dihydroxyacetone phosphate

Proteins
Glycerol-3-phosphate dehydrogenase [NAD(+)], cytoplasmic (GPD1, Q5EA88); Dihydroxyacetone phosphate acyltransferase (GNPAT, A4IF87); Lipin 1 (LPIN1, E1BPE8); Diacylglycerol O-acyltransferase 1 (DGAT1, Q8MK44); 1-acyl-sn-glycerol-3-phosphate acyltransferase alpha (AGPAT1, Q95JH2)

Metabolites
Coenzyme A; DG(16:1(9Z)/20:2(11Z,14Z)/0:0); Dihydroxyacetone phosphate; Eicosadienoyl-CoA; Eicosatetraenoyl-CoA; Glycerol 3-phosphate; Hydrogen Ion; LPA(16:1(9Z)/0:0); NAD; NADH; PA(16:1(9Z)/20:2(11Z,14Z)); Palmitoleyl-CoA; Phosphate; TG(16:1(9Z)/20:2(11Z,14Z)/20:4(8Z,11Z,14Z,17Z)); Water

References
PMID 8944226